One subsystem of AGORA2 Streptococcus agalactiae PR06, a genome-scale metabolic model of Streptococcus agalactiae PR06, version 2.01: 19 reactions and 12 genes.

1. beta-fructofuranosidase, EC 3.2.1.26
   H2O + Sucrose 6-phosphate => D-Fructose + D-Glucose 6-phosphate  (cytosol)

2. glycogen synthase (ADPGlc), EC 2.4.1.21
   ADP alpha-D-glucoside(2-) => ADP + Glycogen + H+  (cytosol)
   Genes: G423_RS0107345

3. glycogen phosphorylase
   Glycogen + phosphate => D-Glucose 1-phosphate  (cytosol)
   Genes: G423_RS0102185 or WP_000197727.1

4. 3 phospho D glyceroyl phosphate alpha D glucose 1 phosphate 6 phosphotransferase
   3-Phospho-D-glyceroyl phosphate + D-Glucose 1-phosphate => 3-Phospho-D-glycerate + Alpha-D-Glucose 1,6-bisphosphate  (cytosol)
   Genes: G423_RS0103700

5. D Glucose 1 phosphate D glucose 1 phosphate 6 phosphotransferase irreversible
   2 D-Glucose 1-phosphate + H+ => Alpha-D-Glucose 1,6-bisphosphate + D-glucose  (cytosol)
   Genes: WP_001062634.1

6. Sucrose:sucrose 1F-beta-D-fructosyltransferase
   2 Sucrose <=> 1F-beta-D-Fructosylsucrose + D-glucose  (cytosol)
   Genes: G423_RS0110410 or QOR44_RS01680 [WP_000276183.1]

7. Maltodextrin phosphorylase (maltopentaose), EC 2.4.1.1
   maltopentaose + phosphate <=> D-Glucose 1-phosphate + Maltotetraose  (cytosol)
   Genes: G423_RS0102185 or WP_000197727.1

8. Maltodextrin phosphorylase (maltohexaose), EC 2.4.1.1
   Maltohexaose + phosphate <=> D-Glucose 1-phosphate + maltopentaose  (cytosol)
   Genes: WP_000197727.1 or G423_RS0102185

9. Maltodextrin phosphorylase (maltoheptaose), EC 2.4.1.1
   maltoheptaose + phosphate <=> D-Glucose 1-phosphate + Maltohexaose  (cytosol)
   Genes: WP_000197727.1 or G423_RS0102185

10. Amylomaltase (maltohexaose), EC 2.4.1.25
   Maltose + Maltohexaose => D-glucose + maltoheptaose  (cytosol)
   Genes: G423_RS0102190

11. Amylomaltase (maltopentaose), EC 2.4.1.25
   Maltose + maltopentaose => D-glucose + Maltohexaose  (cytosol)
   Genes: G423_RS0102190

12. Amylomaltase (maltotetraose), EC 2.4.1.25
   Maltose + Maltotetraose => D-glucose + maltopentaose  (cytosol)
   Genes: G423_RS0102190

13. maltose-6-phosphate hydrolase, EC 3.2.1.122
   H2O + Maltose 6-phosphate => D-Glucose 6-phosphate + D-glucose  (cytosol)

14. Maltodextrin Glucosidase (Maltotriose), EC 3.2.1.20
   H2O + maltotriose => D-glucose + Maltose  (cytosol)

15. Amylomaltase (maltotriose), EC 2.4.1.25
   Maltose + maltotriose => D-glucose + Maltotetraose  (cytosol)
   Genes: G423_RS0102190

16. maltose O-acetyltransferase, EC 2.3.1.79
   Acetyl-CoA + Maltose <=> Acetyl-maltose + CoA  (cytosol)
   Genes: G423_RS0104035

17. pullulane hydrolysis by alpha-1,6 pullulanase and alpha-amylase, EC 3.2.1.41
   399 H2O + pullulan (n=1200 repeat units, alpha-1,4 and alph-1,6 bounds) => 400 maltotriose  (extracellular space)

18. trehalose-6-phosphate hydrolase, EC 3.2.1.93
   H2O + alpha,alpha-Trehalose 6-phosphate => D-Glucose 6-phosphate + D-glucose  (cytosol)
   Genes: G423_RS0101190

19. Alpha, Alpha-Trehalase, EC 3.2.1.28
   H2O + Trehalose => 2 D-glucose  (cytosol)
   Genes: WP_000966723.1 or G423_RS0100685

Subsystem: Starch and sucrose metabolism